One subsystem of AGORA2 Escherichia coli TW10598, a genome-scale metabolic model of Escherichia coli TW10598, version 2.01: 23 reactions and 17 genes.

1. Carbamoyl-Phosphate Synthase (Glutamine-Hydrolysing), EC 6.3.5.5
   2 ATP + L-glutamine + Water + Bicarbonate => 2 ADP + Carbamoyl phosphate + L-glutamate + 2 proton + hydrogenphosphate  (cytosol)
   Genes: 913091.3.1260_1.peg or 913091.3.1261_4.peg

2. aspartate carbamoyltransferase, EC 2.1.3.2
   L-aspartate + Carbamoyl phosphate => N-Carbamoyl-L-aspartate + proton + hydrogenphosphate  (cytosol)
   Genes: 913091.3.3035_5.peg

3. Dihydroorotase, EC 3.5.2.3
   (S)-dihydroorotate + Water <=> N-Carbamoyl-L-aspartate + proton  (cytosol)
   Genes: 913091.3.2145_6.peg

4. CTP Synthase (Glutamine), EC 6.3.4.2
   ATP + L-glutamine + Water + UTP => ADP + CTP + L-glutamate + 2 proton + hydrogenphosphate  (cytosol)
   Genes: 913091.3.1771_19.peg

5. dihydoorotic acid dehydrogenase (quinone8), EC 1.3.5.2
   (S)-dihydroorotate + Ubiquinone-8 => Orotate + Ubiquinol-8  (cytosol)
   Genes: 913091.3.2026_12.peg

6. Orotidine-5-phosphate pyrophosphate phosphoribosyltransferase, EC 2.4.2.10
   Orotate + 5-Phospho-alpha-D-ribose 1-diphosphate => Orotidine 5-phosphate + Diphosphate  (cytosol)
   Genes: 913091.3.394_13.peg

7. Orotidine-5-Phosphate Decarboxylase, EC 4.1.1.23
   proton + Orotidine 5-phosphate => Carbon dioxide + UMP  (cytosol)
   Genes: 913091.3.727_14.peg

8. dihydroorotic acid (menaquinone-8), EC 1.3.5.2
   (S)-dihydroorotate + Menaquinone 8 => Menaquinol 8 + Orotate  (cytosol)
   Genes: 913091.3.2026_12.peg

9. Uridine Kinase (ATP:Uridine), EC 2.7.1.213, 2.7.1.48
   ATP + Uridine => ADP + proton + UMP  (cytosol)
   Genes: TW10598_RS13780

10. cytidine kinase (dCTP:Cytidine), EC 2.7.1.48
   Cytidine + dCTP => CMP + dCDP + proton  (cytosol)
   Genes: TW10598_RS13780

11. cytidine kinase (dUTP:Cytidine), EC 2.7.1.48
   Cytidine + dUTP => CMP + dUDP + proton  (cytosol)
   Genes: TW10598_RS13780

12. cytidine kinase (dATP:Cytidine), EC 2.7.1.48
   Cytidine + dATP => CMP + dADP + proton  (cytosol)
   Genes: TW10598_RS13780

13. cytidine kinase (dGTP:Cytidine), EC 2.7.1.48
   Cytidine + dGTP => CMP + dGDP + proton  (cytosol)
   Genes: TW10598_RS13780

14. cytidine kinase (dTTP:Cytidine), EC 2.7.1.48
   Cytidine + dTTP => CMP + dTDP + proton  (cytosol)
   Genes: TW10598_RS13780

15. uridine kinase (GTP:Uridine), EC 2.7.1.48
   GTP + Uridine => GDP + proton + UMP  (cytosol)
   Genes: TW10598_RS13780

16. uridine kinase (ITP:Uridine), EC 2.7.1.48
   ITP(3-) + Uridine => proton + IDP(3-) + UMP  (cytosol)
   Genes: TW10598_RS13780

17. uridine kinase (UTP:Uridine), EC 2.7.1.48
   Uridine + UTP => proton + UDP + UMP  (cytosol)
   Genes: TW10598_RS13780

18. uridine kinase (dCTP:Uridine), EC 2.7.1.48
   dCTP + Uridine => dCDP + proton + UMP  (cytosol)
   Genes: TW10598_RS13780

19. uridine kinase (dUTP:Uridine), EC 2.7.1.48
   dUTP + Uridine => dUDP + proton + UMP  (cytosol)
   Genes: TW10598_RS13780

20. uridine kinase (dATP:Uridine), EC 2.7.1.48
   dATP + Uridine => dADP + proton + UMP  (cytosol)
   Genes: TW10598_RS13780

21. uridine kinase (dGTP:Uridine), EC 2.7.1.48
   dGTP + Uridine => dGDP + proton + UMP  (cytosol)
   Genes: TW10598_RS13780

22. uridine kinase (dTTP:Uridine), EC 2.7.1.48
   dTTP + Uridine => dTDP + proton + UMP  (cytosol)
   Genes: TW10598_RS13780

23. yUMP synthetase, EC 4.2.1.70
   alpha-D-Ribose 5-phosphate + uracil <=> Water + Pseudouridine 5-phosphate  (cytosol)
   Genes: (TW10598_RS20025 and TW10598_RS15140) or (TW10598_RS01915 and TW10598_RS14415 and TW10598_RS16535 and TW10598_RS09285 and TW10598_RS08120 and TW10598_RS08635)

Subsystem: Pyrimidine synthesis